A KEGG organism pathway
Organism: Haemophilus aegyptius (Prokaryotes > Bacteria > other Gammaproteobacteria > Haemophilus) (part 5 of 5)
Projected from a reference pathway through KEGG orthologs, so not all of it need apply to this organism.

## Further reactions
  UDP-N-acetylmuramoyl-L-alanyl-D-glutamyl-6-carboxy-L-lysyl-D-alanyl-D-alanine <=> Undecaprenyl-diphospho-N-acetylmuramoyl-L-alanyl-D-glutamyl-meso-2,6-diaminopimeloyl-D-alanyl-D-alanine. UDP-N-acetylmuramoyl-L-alanyl-D-glutamyl-6-carboxy-L-lysyl-D-alanyl-D-alanine + di-trans,poly-cis-Undecaprenyl phosphate <=> UMP + Undecaprenyl-diphospho-N-acetylmuramoyl-L-alanyl-D-glutamyl-meso-2,6-diaminopimeloyl-D-alanyl-D-alanine (R05630, EC 2.7.8.13). Catalysed by phospho-N-acetylmuramoyl-pentapeptide-transferase: mraY (NCTC8502_01259).
  Undecaprenyl-diphospho-N-acetylmuramoyl-L-alanyl-D-glutamyl-meso-2,6-diaminopimeloyl-D-alanyl-D-alanine <=> Undecaprenyl-diphospho-N-acetylmuramoyl-(N-acetylglucosamine)-L-alanyl-D-glutamyl-meso-2,6-diaminopimeloyl-D-alanyl-D-alanine. Undecaprenyl-diphospho-N-acetylmuramoyl-L-alanyl-D-glutamyl-meso-2,6-diaminopimeloyl-D-alanyl-D-alanine + UDP-N-acetyl-alpha-D-glucosamine <=> Undecaprenyl-diphospho-N-acetylmuramoyl-(N-acetylglucosamine)-L-alanyl-D-glutamyl-meso-2,6-diaminopimeloyl-D-alanyl-D-alanine + UDP (R05032, EC 2.4.1.227). Catalysed by UDP-N-acetylglucosamine--N-acetylmuramyl-(pentapeptide) pyrophosphoryl-undecaprenol N-acetylglucosamine transferase: murG (NCTC8502_01262).
  UDP-glucose <=> D-Glucose 1-phosphate. UDP-glucose + H2O <=> UMP + D-Glucose 1-phosphate (R00287, EC 3.6.1.9). Catalysed by nucleoside triphosphate diphosphatase: mazG.
  O-Succinyl-L-homoserine <=> 2-Oxobutanoate. O-Succinyl-L-homoserine + H2O <=> 2-Oxobutanoate + Succinate + Ammonia (R00999, EC 2.5.1.48). Catalysed by cystathionine gamma-synthase: metB.
  O-Succinyl-L-homoserine <=> L-Homocysteine. O-Succinyl-L-homoserine + Hydrogen sulfide <=> L-Homocysteine + Succinate (R01288, EC 2.5.1.48). Catalysed by cystathionine gamma-synthase: metB.
  3-Hydroxyanthranilate <=> Cinnavalininate. 2 3-Hydroxyanthranilate + 4 Oxygen <=> Cinnavalininate + 2 Superoxide + 2 Hydrogen peroxide + 2 H+ (R02670, EC 1.11.1.6). Catalysed by catalase: katA (NCTC8502_00067).
  Nicotinate D-ribonucleotide <=> Deamino-NAD+. Deamino-NAD+ + H2O <=> AMP + Nicotinate D-ribonucleotide (R03004, EC 3.6.1.22, 3.6.1.9). Catalysed by NAD+ diphosphatase: nudC_2 (NCTC8502_00708); nucleoside triphosphate diphosphatase: mazG.
  Nicotinate D-ribonucleotide <=> Nicotinate D-ribonucleoside. Nicotinate D-ribonucleotide + H2O <=> Nicotinate D-ribonucleoside + Orthophosphate (R03346, EC 3.1.3.5). Catalysed by 5'/3'-nucleotidase: surE; 5'-nucleotidase / UDP-sugar diphosphatase: NCTC8502_01033.
  Nicotinate D-ribonucleoside <=> Nicotinate. Nicotinate D-ribonucleoside + Orthophosphate <=> Nicotinate + alpha-D-Ribose 1-phosphate + H+ (R02295, EC 2.4.2.1). Catalysed by purine-nucleoside phosphorylase: deoD.
  NAD+ <=> NADP+. ATP + NAD+ <=> ADP + NADP+ (R00104, EC 2.7.1.23). Catalysed by NAD+ kinase: ppnK (NCTC8502_01999).
  NAD+ <=> NADP+. NADPH + NAD+ + H+ <=> NADP+ + NADH + H+ (R13176, EC 7.1.1.1). Catalysed by proton-translocating NAD(P)+ transhydrogenase subunit alpha: pntA (NCTC8502_01584); proton-translocating NAD(P)+ transhydrogenase subunit beta: pntB (NCTC8502_01585).
  dGDP <=> dGTP. dGTP + Pyruvate <=> dGDP + Phosphoenolpyruvate (R01858, EC 2.7.1.40). Catalysed by pyruvate kinase: pykA.
  dGDP <=> dGMP. ATP + dGMP <=> ADP + dGDP (R02090, EC 2.7.4.8). Catalysed by guanylate kinase: gmk.
  dCDP <=> dCMP. ATP + dCMP <=> ADP + dCDP (R01665, EC 2.7.4.25). Catalysed by CMP/dCMP kinase: cmk_2.
  L-Alanine <=> D-Alanine (R00401, EC 5.1.1.1). Catalysed by alanine racemase: alr (NCTC8502_01422).
  Formate <=> CO2. Formate + NAD+ <=> H+ + CO2 + NADH (R00519, EC 1.17.1.9). Catalysed by formate dehydrogenase major subunit: fdxG (NCTC8502_01938).
  Indole <=> L-Tryptophan. L-Serine + Indole <=> L-Tryptophan + H2O (R00674, EC 4.2.1.20). Catalysed by tryptophan synthase alpha chain: trpA; tryptophan synthase beta chain: trpB.
  Pyridoxal phosphate <=> Pyridoxamine phosphate. Pyridoxamine phosphate + H2O + Oxygen <=> Pyridoxal phosphate + Ammonia + Hydrogen peroxide (R00277, EC 1.4.3.5). Catalysed by pyridoxamine 5'-phosphate oxidase: pdxH.
  Pyridoxamine phosphate <=> Pyridoxamine. ATP + Pyridoxamine <=> ADP + Pyridoxamine phosphate (R02493, EC 2.7.1.35). Catalysed by pyridoxine kinase: pdxY.
  O-Phospho-L-serine <=> L-Cysteine. O-Phospho-L-serine + Hydrogen sulfide <=> L-Cysteine + Orthophosphate (R07274, EC 2.5.1.47). Catalysed by cysteine synthase: cysK.
  Thiamine <=> 5-(2-Hydroxyethyl)-4-methylthiazole + 4-Amino-5-hydroxymethyl-2-methylpyrimidine. Thiamine + H2O <=> 4-Amino-5-hydroxymethyl-2-methylpyrimidine + 5-(2-Hydroxyethyl)-4-methylthiazole + H+ (R02133, EC 3.5.99.2). Catalysed by thiaminase (transcriptional activator TenA): tenA (NCTC8502_00862).
  4-Amino-5-aminomethyl-2-methylpyrimidine <=> 4-Amino-5-hydroxymethyl-2-methylpyrimidine. 4-Amino-5-aminomethyl-2-methylpyrimidine + H2O <=> 4-Amino-5-hydroxymethyl-2-methylpyrimidine + Ammonia (R09993, EC 3.5.99.2). Catalysed by thiaminase (transcriptional activator TenA): tenA.
  Thymidine <=> dTMP. ATP + Thymidine <=> ADP + dTMP (R01567, EC 2.7.1.21). Catalysed by thymidine kinase: tdk (NCTC8502_00610).
  dTTP <=> dTMP. dTTP + H2O <=> dTMP + Diphosphate (R11323, EC 3.6.1.9). Catalysed by nucleoside triphosphate diphosphatase: mazG.
  Thymidine <=> dTMP. dTMP + H2O <=> Thymidine + Orthophosphate (R01569, EC 3.1.3.5). Catalysed by 5'/3'-nucleotidase: surE; 5'-nucleotidase / UDP-sugar diphosphatase: NCTC8502_01033.
  7,8-Diaminononanoate <=> 8-Amino-7-(carboxyamino)nonanoate. 7,8-Diaminononanoate + CO2 <=> 8-Amino-7-(carboxyamino)nonanoate (R12933, EC 6.3.3.3). Catalysed by dethiobiotin synthetase: bioD1_1, bioD1_2.
  Biotin <=> Biotinyl-5'-AMP. ATP + Biotin <=> Diphosphate + Biotinyl-5'-AMP (R01074, EC 6.3.4.15). Catalysed by BirA family transcriptional regulator, biotin operon repressor / biotin---[acetyl-CoA-carboxylase] ligase: birA (NCTC8502_01011).
  Biotinyl-5'-AMP <=> Holo-[carboxylase]. Biotinyl-5'-AMP + Apo-[carboxylase] <=> AMP + Holo-[carboxylase] (R05145, EC 6.3.4.15). Catalysed by BirA family transcriptional regulator, biotin operon repressor / biotin---[acetyl-CoA-carboxylase] ligase: birA.
  Urea <=> HCO3-. Urea + 2 H2O <=> HCO3- + 2 Ammonia (R13420, EC 3.5.1.5). Catalysed by urease subunit alpha: ureC (NCTC8502_00600); urease subunit beta: ureB (NCTC8502_00599); urease subunit gamma: ureA (NCTC8502_00598).
  HCO3- <=> CO2. HCO3- + H+ <=> CO2 + H2O (R10092, EC 4.2.1.1). Catalysed by carbonic anhydrase: can (NCTC8502_01709).
  Tetrahydrobiopterin <=> 7,8-Dihydrobiopterin. Tetrahydrobiopterin + NADP+ <=> 7,8-Dihydrobiopterin + NADPH + H+ (R11765, EC 1.5.1.3). Catalysed by dihydrofolate reductase: folA.
  N-Acetylneuraminate <=> N-Acetyl-D-mannosamine. N-Acetylneuraminate <=> N-Acetyl-D-mannosamine + Pyruvate (R01811, EC 4.1.3.3). Catalysed by N-acetylneuraminate lyase: nanA (NCTC8502_01096).
  L-2,4-Diaminobutanoate <=> 1,3-Diaminopropane. L-2,4-Diaminobutanoate <=> 1,3-Diaminopropane + CO2 (R07650, EC 4.1.1.86). Catalysed by L-2,4-diaminobutyrate decarboxylase: ddc (NCTC8502_00048).
  S-Formylglutathione <=> Formate. S-Formylglutathione + H2O <=> Formate + Glutathione (R00527, EC 3.1.2.12). Catalysed by S-formylglutathione hydrolase: NCTC8502_01055.
  Molybdoenzyme molybdenum cofactor <=> Guanylyl molybdenum cofactor. Molybdoenzyme molybdenum cofactor + GTP <=> Guanylyl molybdenum cofactor + Diphosphate (R11581, EC 2.7.7.77). Catalysed by molybdenum cofactor guanylyltransferase: mobA (NCTC8502_00161).
  5-Oxoproline <=> L-Glutamate. ATP + 5-Oxoproline + 2 H2O <=> ADP + Orthophosphate + L-Glutamate (R00251, EC 3.5.2.9). Catalysed by 5-oxoprolinase (ATP-hydrolysing) subunit A: NCTC8502_01910; 5-oxoprolinase (ATP-hydrolysing) subunit B: kipI (NCTC8502_01912); 5-oxoprolinase (ATP-hydrolysing) subunit C: NCTC8502_01911.
  Propanoate <=> Propanoyl phosphate. ATP + Propanoate <=> ADP + Propanoyl phosphate (R01353, EC 2.7.2.1). Catalysed by acetate kinase: ackA.
  D-Tagatose 6-phosphate <=> D-Tagatose 1,6-bisphosphate. D-Tagatose 6-phosphate + ATP <=> D-Tagatose 1,6-bisphosphate + ADP (R03236, EC 2.7.1.11). Catalysed by 6-phosphofructokinase 1: pfkA.
  D-Tagatose 6-phosphate <=> D-Tagatose 1,6-bisphosphate. CTP + D-Tagatose 6-phosphate <=> CDP + D-Tagatose 1,6-bisphosphate (R03237, EC 2.7.1.11). Catalysed by 6-phosphofructokinase 1: pfkA.
  D-Tagatose 6-phosphate <=> D-Tagatose 1,6-bisphosphate. UTP + D-Tagatose 6-phosphate <=> UDP + D-Tagatose 1,6-bisphosphate (R03238, EC 2.7.1.11). Catalysed by 6-phosphofructokinase 1: pfkA.
  D-Tagatose 6-phosphate <=> D-Tagatose 1,6-bisphosphate. ITP + D-Tagatose 6-phosphate <=> IDP + D-Tagatose 1,6-bisphosphate (R03239, EC 2.7.1.11). Catalysed by 6-phosphofructokinase 1: pfkA.
  myo-Inositol 4-phosphate <=> myo-Inositol. myo-Inositol 4-phosphate + H2O <=> myo-Inositol + Orthophosphate (R01186, EC 3.1.3.25). Catalysed by myo-inositol-1(or 4)-monophosphatase: suhB.
  3'-Phosphoadenylyl sulfate <=> Adenylyl sulfate. 3'-Phosphoadenylyl sulfate + H2O <=> Adenylyl sulfate + Orthophosphate (R00508, EC 3.1.3.7). Catalysed by 3'(2'), 5'-bisphosphate nucleotidase: cysQ (NCTC8502_00579).
  sn-Glycerol 3-phosphate <=> Glycerone phosphate. sn-Glycerol 3-phosphate + NAD+ <=> Glycerone phosphate + NADH + H+ (R00842, EC 1.1.1.94). Catalysed by glycerol-3-phosphate dehydrogenase (NAD(P)+): gpsA (NCTC8502_00361).
  sn-Glycerol 3-phosphate <=> Glycerone phosphate. sn-Glycerol 3-phosphate + NADP+ <=> Glycerone phosphate + NADPH + H+ (R00844, EC 1.1.1.94). Catalysed by glycerol-3-phosphate dehydrogenase (NAD(P)+): gpsA.
  sn-Glycerol 3-phosphate <=> Glycerone phosphate. sn-Glycerol 3-phosphate + FAD <=> Glycerone phosphate + FADH2 (R00848, EC 1.1.5.3). Catalysed by glycerol-3-phosphate dehydrogenase: glpA (NCTC8502_00519); glycerol-3-phosphate dehydrogenase subunit B: glpB (NCTC8502_00520); glycerol-3-phosphate dehydrogenase subunit C: glpC (NCTC8502_00521).
  sn-Glycerol 3-phosphate <=> 1-Acyl-sn-glycerol 3-phosphate. Acyl phosphate + sn-Glycerol 3-phosphate <=> 1-Acyl-sn-glycerol 3-phosphate + Orthophosphate (R12241, EC 2.3.1.275). Catalysed by acyl phosphate:glycerol-3-phosphate acyltransferase: plsY (NCTC8502_00959).
  1,2-Diacyl-sn-glycerol <=> Phosphatidate. ATP + 1,2-Diacyl-sn-glycerol <=> ADP + Phosphatidate (R02240, EC 2.7.1.107). Catalysed by diacylglycerol kinase (ATP): dgkA (NCTC8502_00884).
  N-Acetyl-D-glucosamine 6-phosphate <=> D-Glucosamine 6-phosphate. N-Acetyl-D-glucosamine 6-phosphate + H2O <=> D-Glucosamine 6-phosphate + Acetate (R02059, EC 3.5.1.25). Catalysed by N-acetylglucosamine-6-phosphate deacetylase: nagA (NCTC8502_01099).
  N-Acetyl-D-glucosamine 6-phosphate <=> N-Acetyl-D-mannosamine 6-phosphate (R02087, EC 5.1.3.9). Catalysed by N-acylglucosamine-6-phosphate 2-epimerase: nanE (NCTC8502_01093).
  CDP-diacylglycerol <=> Phosphatidylglycerophosphate. CDP-diacylglycerol + sn-Glycerol 3-phosphate <=> CMP + Phosphatidylglycerophosphate (R01801, EC 2.7.8.5). Catalysed by CDP-diacylglycerol---glycerol-3-phosphate 3-phosphatidyltransferase: pgsA (NCTC8502_01115).
  Phosphatidylglycerophosphate <=> Phosphatidylglycerol. Phosphatidylglycerophosphate + H2O <=> Phosphatidylglycerol + Orthophosphate (R02029, EC 3.1.3.27). Catalysed by phosphatidylglycerophosphatase A: pgpA (NCTC8502_01704); phosphatidylglycerophosphatase B: pgpB (NCTC8502_01029).
  D-Glucose 6-phosphate <=> D-Fructose 6-phosphate (R00771, EC 5.3.1.9). Catalysed by glucose-6-phosphate isomerase: pgi.
  Cys-Gly <=> Glycine + L-Cysteine. Cys-Gly + H2O <=> L-Cysteine + Glycine (R00899, EC 3.4.11.1, 3.4.11.2, 3.4.11.23, 3.4.13.-). Catalysed by leucyl aminopeptidase: pepA (NCTC8502_01889); aminopeptidase N: pepN (NCTC8502_01386); dipeptidase D: pepD (NCTC8502_00529); PepB aminopeptidase: pepB (NCTC8502_00129).
  Glutathione <=> R-S-Glutathione. RX + Glutathione <=> Halide + R-S-Glutathione (R03522, EC 2.5.1.18). Catalysed by glutathione S-transferase: gst (NCTC8502_01132).
  R-S-Cysteinylglycine <=> S-Substituted L-cysteine. R-S-Cysteinylglycine + H2O <=> S-Substituted L-cysteine + Glycine (R04951, EC 3.4.11.1, 3.4.11.2, 3.4.11.23, 3.4.13.-). Catalysed by leucyl aminopeptidase: pepA; aminopeptidase N: pepN; dipeptidase D: pepD; PepB aminopeptidase: pepB.
  Glutathione disulfide <=> Glutathione. 2 Glutathione + NADP+ <=> Glutathione disulfide + NADPH + H+ (R00115, EC 1.8.1.7). Catalysed by glutathione reductase (NADPH): gor (NCTC8502_01077).
  Glutathione disulfide <=> Glutathione. 2 Glutathione + ROOH <=> Glutathione disulfide + H2O + ROH (R12578, EC 1.11.1.27). Catalysed by glutathione-dependent peroxiredoxin: NCTC8502_00566.
  L-Fucose <=> L-Fuculose (R03163, EC 5.3.1.25, 5.3.1.3). Catalysed by L-fucose/D-arabinose isomerase: fucI (NCTC8502_00350).
  L-Fuculose <=> L-Fuculose 1-phosphate. ATP + L-Fuculose <=> ADP + L-Fuculose 1-phosphate (R03241, EC 2.7.1.51). Catalysed by L-fuculokinase: fucK (NCTC8502_00351).
  L-Fuculose 1-phosphate <=> Glycerone phosphate. L-Fuculose 1-phosphate <=> Glycerone phosphate + (S)-Lactaldehyde (R02262, EC 4.1.2.17). Catalysed by L-fuculose-phosphate aldolase: fucA.
  L-Asparagine <=> L-Aspartate. ATP + L-Aspartate + Ammonia <=> AMP + Diphosphate + L-Asparagine (R00483, EC 6.3.1.1). Catalysed by aspartate--ammonia ligase: asnA (NCTC8502_00574).
  ITP <=> IMP. ITP + H2O <=> IMP + Diphosphate (R00720, EC 3.6.1.66). Catalysed by XTP/dITP diphosphohydrolase: NCTC8502_00966; nucleoside triphosphate diphosphatase: mazG.
  ITP <=> IDP. ATP + IDP <=> ADP + ITP (R00722, EC 2.7.4.6). Catalysed by nucleoside-diphosphate kinase: ndk.
  D-Ribose <=> D-Ribose 5-phosphate. ATP + D-Ribose <=> ADP + D-Ribose 5-phosphate (R01051, EC 2.7.1.15). Catalysed by ribokinase: rbsK (NCTC8502_00632).
  ADP-ribose <=> D-Ribose 5-phosphate. ADP-ribose + H2O <=> AMP + D-Ribose 5-phosphate (R01054, EC 3.6.1.13, 3.6.1.-). Catalysed by ADP-ribose diphosphatase: adpP (NCTC8502_00743).
  Histamine <=> L-Histidine. L-Histidine <=> Histamine + CO2 (R01167, EC 4.1.1.22). Catalysed by histidine decarboxylase: hdc (NCTC8502_00552).
  Acyl-[acyl-carrier protein] <=> trans-2,3-Dehydroacyl-[acyl-carrier protein]. Acyl-[acyl-carrier protein] + NADP+ <=> trans-2,3-Dehydroacyl-[acyl-carrier protein] + NADPH + H+ (R01404, EC 1.3.1.10). Catalysed by enoyl-[acyl-carrier protein] reductase I: fabI.
  Deoxycytidine <=> dCMP. dCMP + H2O <=> Deoxycytidine + Orthophosphate (R01664, EC 3.1.3.5). Catalysed by 5'/3'-nucleotidase: surE; 5'-nucleotidase / UDP-sugar diphosphatase: NCTC8502_01033.
  Pyridoxal <=> Pyridoxamine. Pyridoxamine + H2O + Oxygen <=> Pyridoxal + Ammonia + Hydrogen peroxide (R01710, EC 1.4.3.5). Catalysed by pyridoxamine 5'-phosphate oxidase: pdxH.
  Pyridoxal <=> Pyridoxine. Pyridoxine + Oxygen <=> Pyridoxal + Hydrogen peroxide (R01711, EC 1.4.3.5). Catalysed by pyridoxamine 5'-phosphate oxidase: pdxH.
  (R)-S-Lactoylglutathione <=> (R)-Lactate. (R)-S-Lactoylglutathione + H2O <=> Glutathione + (R)-Lactate (R01736, EC 3.1.2.6). Catalysed by hydroxyacylglutathione hydrolase: gloB (NCTC8502_01761), NCTC8502_01832.
  O-Acetyl-L-homoserine <=> L-Homoserine. Acetyl-CoA + L-Homoserine <=> CoA + O-Acetyl-L-homoserine (R01776, EC 2.3.1.31). Catalysed by homoserine O-acetyltransferase/O-succinyltransferase: metX.
  O-Acetyl-L-homoserine <=> L-Homocysteine. O-Acetyl-L-homoserine + Thiosulfate + Thioredoxin + H+ <=> L-Homocysteine + Sulfite + Thioredoxin disulfide + Acetate (R02026). Catalysed by cystathionine gamma-synthase: metB.
  Nicotinamide-beta-riboside <=> Nicotinamide. Nicotinamide-beta-riboside + Orthophosphate <=> Nicotinamide + alpha-D-Ribose 1-phosphate (R02294, EC 2.4.2.1). Catalysed by purine-nucleoside phosphorylase: deoD.
  Nicotinamide-beta-riboside <=> Nicotinamide D-ribonucleotide. Nicotinamide D-ribonucleotide + H2O <=> Nicotinamide-beta-riboside + Orthophosphate (R02323, EC 3.1.3.5). Catalysed by 5'/3'-nucleotidase: surE; 5'-nucleotidase / UDP-sugar diphosphatase: NCTC8502_01033.
  Nicotinamide D-ribonucleotide <=> NAD+. NAD+ + H2O <=> AMP + Nicotinamide D-ribonucleotide (R00103, EC 3.6.1.22, 3.6.1.9). Catalysed by NAD+ diphosphatase: nudC_2; nucleoside triphosphate diphosphatase: mazG.
  Deoxycytidine <=> Deoxyuridine. Deoxycytidine + H2O <=> Deoxyuridine + Ammonia (R02485, EC 3.5.4.5). Catalysed by cytidine deaminase: cdd.
  Deoxyuridine <=> dUMP. ATP + Deoxyuridine <=> ADP + dUMP (R02099, EC 2.7.1.21). Catalysed by thymidine kinase: tdk.
  Deoxyuridine <=> dUMP. dUMP + H2O <=> Deoxyuridine + Orthophosphate (R02102, EC 3.1.3.5). Catalysed by 5'/3'-nucleotidase: surE; 5'-nucleotidase / UDP-sugar diphosphatase: NCTC8502_01033.
  Deoxyuridine <=> Uracil. Deoxyuridine + Orthophosphate <=> Uracil + 2-Deoxy-D-ribose 1-phosphate (R02484, EC 2.4.2.3, 2.4.2.1). Catalysed by uridine phosphorylase: udp; purine-nucleoside phosphorylase: deoD.
  (R)-S-Lactoylglutathione <=> Methylglyoxal. (R)-S-Lactoylglutathione <=> Glutathione + Methylglyoxal (R02530, EC 4.4.1.5). Catalysed by lactoylglutathione lyase: gloA (NCTC8502_00903).
  beta-D-Fructose 6-phosphate <=> alpha-D-Glucose 6-phosphate. alpha-D-Glucose 6-phosphate <=> beta-D-Fructose 6-phosphate (R02740, EC 5.3.1.9). Catalysed by glucose-6-phosphate isomerase: pgi.
  2-Deoxy-D-ribose 5-phosphate <=> D-Glyceraldehyde 3-phosphate. 2-Deoxy-D-ribose 5-phosphate <=> D-Glyceraldehyde 3-phosphate + Acetaldehyde (R01066, EC 4.1.2.4). Catalysed by deoxyribose-phosphate aldolase: deoC1 (NCTC8502_01242).
  2-Deoxy-D-ribose 5-phosphate <=> Deoxyribose. 2-Deoxy-D-ribose 5-phosphate + ADP <=> Deoxyribose + ATP (R02750, EC 2.7.1.15). Catalysed by ribokinase: rbsK.
  3-Oxoacyl-[acyl-carrier protein] <=> (3R)-3-Hydroxyacyl-[acyl-carrier protein]. (3R)-3-Hydroxyacyl-[acyl-carrier protein] + NADP+ <=> 3-Oxoacyl-[acyl-carrier protein] + NADPH + H+ (R02767, EC 1.1.1.100). Catalysed by 3-oxoacyl-[acyl-carrier protein] reductase: fabG.
  (3R)-3-Hydroxyacyl-[acyl-carrier protein] <=> trans-2,3-Dehydroacyl-[acyl-carrier protein]. (3R)-3-Hydroxyacyl-[acyl-carrier protein] <=> trans-2,3-Dehydroacyl-[acyl-carrier protein] + H2O (R10208, EC 4.2.1.59). Catalysed by 3-hydroxyacyl-[acyl-carrier protein] dehydratase / trans-2-decenoyl-[acyl-carrier protein] isomerase: fabA; 3-hydroxyacyl-[acyl-carrier-protein] dehydratase: fabZ.
  UDP-N-acetylmuramoyl-L-alanine <=> UDP-N-acetylmuramoyl-L-alanyl-D-glutamate. ATP + UDP-N-acetylmuramoyl-L-alanine + D-Glutamate <=> ADP + Orthophosphate + UDP-N-acetylmuramoyl-L-alanyl-D-glutamate (R02783, EC 6.3.2.9). Catalysed by UDP-N-acetylmuramoylalanine--D-glutamate ligase: murD (NCTC8502_01260).
  UDP-N-acetylmuramoyl-L-alanyl-gamma-D-glutamyl-L-lysine <=> UDPMurNAc(oyl-L-Ala-D-gamma-Glu-L-Lys-D-Ala-D-Ala). ATP + UDP-N-acetylmuramoyl-L-alanyl-gamma-D-glutamyl-L-lysine + D-Alanyl-D-alanine <=> ADP + Orthophosphate + UDPMurNAc(oyl-L-Ala-D-gamma-Glu-L-Lys-D-Ala-D-Ala) (R04573, EC 6.3.2.10). Catalysed by UDP-N-acetylmuramoyl-tripeptide--D-alanyl-D-alanine ligase: murF.
  UDPMurNAc(oyl-L-Ala-D-gamma-Glu-L-Lys-D-Ala-D-Ala) <=> MurAc(oyl-L-Ala-D-gamma-Glu-L-Lys-D-Ala-D-Ala)-diphospho-undecaprenol. UDPMurNAc(oyl-L-Ala-D-gamma-Glu-L-Lys-D-Ala-D-Ala) + di-trans,poly-cis-Undecaprenyl phosphate <=> UMP + MurAc(oyl-L-Ala-D-gamma-Glu-L-Lys-D-Ala-D-Ala)-diphospho-undecaprenol (R05629, EC 2.7.8.13). Catalysed by phospho-N-acetylmuramoyl-pentapeptide-transferase: mraY.
  MurAc(oyl-L-Ala-D-gamma-Glu-L-Lys-D-Ala-D-Ala)-diphospho-undecaprenol <=> Undecaprenyl-diphospho-N-acetylmuramoyl-(N-acetylglucosamine)-L-alanyl-gamma-D-glutamyl-L-lysyl-D-alanyl-D-alanine. MurAc(oyl-L-Ala-D-gamma-Glu-L-Lys-D-Ala-D-Ala)-diphospho-undecaprenol + UDP-N-acetyl-alpha-D-glucosamine <=> Undecaprenyl-diphospho-N-acetylmuramoyl-(N-acetylglucosamine)-L-alanyl-gamma-D-glutamyl-L-lysyl-D-alanyl-D-alanine + UDP (R05662, EC 2.4.1.227). Catalysed by UDP-N-acetylglucosamine--N-acetylmuramyl-(pentapeptide) pyrophosphoryl-undecaprenol N-acetylglucosamine transferase: murG.
  XTP <=> Xanthosine 5'-phosphate. XTP + H2O <=> Xanthosine 5'-phosphate + Diphosphate (R02720, EC 3.6.1.66). Catalysed by XTP/dITP diphosphohydrolase: NCTC8502_00966.
  Pantetheine <=> Pantetheine 4'-phosphate. ATP + Pantetheine <=> ADP + Pantetheine 4'-phosphate (R02971, EC 2.7.1.33). Catalysed by type I pantothenate kinase: coaA.
  UDP-N-acetylmuramoyl-L-alanine <=> UDP-N-acetylmuramate. ATP + UDP-N-acetylmuramate + L-Alanine <=> ADP + Orthophosphate + UDP-N-acetylmuramoyl-L-alanine (R03193, EC 6.3.2.8). Catalysed by UDP-N-acetylmuramate--alanine ligase: murC (NCTC8502_01263).
  O-Acetyl-L-homoserine <=> L-Cystathionine. O-Acetyl-L-homoserine + L-Cysteine <=> L-Cystathionine + Acetate (R03217, EC 2.5.1.48). Catalysed by cystathionine gamma-synthase: metB.
  2',3'-Cyclic AMP <=> 3'-AMP. 2',3'-Cyclic AMP + H2O <=> 3'-AMP (R03537, EC 3.1.4.16). Catalysed by 2',3'-cyclic-nucleotide 2'-phosphodiesterase / 3'-nucleotidase: cpdB (NCTC8502_00554).
  3'-AMP <=> Adenosine. 3'-AMP + H2O <=> Adenosine + Orthophosphate (R01562, EC 3.1.3.6). Catalysed by 2',3'-cyclic-nucleotide 2'-phosphodiesterase / 3'-nucleotidase: cpdB; 5'/3'-nucleotidase: surE.
  2',3'-Cyclic UMP <=> 3'-UMP. 2',3'-Cyclic UMP + H2O <=> 3'-UMP (R03538, EC 3.1.4.16). Catalysed by 2',3'-cyclic-nucleotide 2'-phosphodiesterase / 3'-nucleotidase: cpdB.
  3'-UMP <=> Uridine. 3'-UMP + H2O <=> Uridine + Orthophosphate (R01877, EC 3.1.3.6). Catalysed by 2',3'-cyclic-nucleotide 2'-phosphodiesterase / 3'-nucleotidase: cpdB; 5'/3'-nucleotidase: surE.
  Carbamate <=> Carbamoyl phosphate. ATP + Carbamate <=> ADP + Carbamoyl phosphate (R01395, EC 2.7.2.2). Catalysed by carbamate kinase: arcC1.
  Hydrogen selenide <=> Selenophosphoric acid. ATP + Hydrogen selenide + H2O <=> AMP + Selenophosphoric acid + Orthophosphate (R03595, EC 2.7.9.3). Catalysed by selenide, water dikinase: selD (NCTC8502_01039).
  Glutaminyl-tRNA <=> L-Glutamine. ATP + L-Glutamine + tRNA(Gln) <=> AMP + Diphosphate + Glutaminyl-tRNA (R03652, EC 6.1.1.18). Catalysed by glutaminyl-tRNA synthetase: glnS (NCTC8502_01576).
  Phylloquinone <=> Phylloquinol. Phylloquinone + NADH + H+ <=> Phylloquinol + NAD+ (R03816, EC 1.6.5.2). Catalysed by NAD(P)H dehydrogenase (quinone): kefF.
  2',3'-Cyclic CMP <=> 3'-CMP. 2',3'-Cyclic CMP + H2O <=> 3'-CMP (R03929, EC 3.1.4.16). Catalysed by 2',3'-cyclic-nucleotide 2'-phosphodiesterase / 3'-nucleotidase: cpdB.
  3'-CMP <=> Cytidine. 3'-CMP + H2O <=> Cytidine + Orthophosphate (R02370, EC 3.1.3.6). Catalysed by 2',3'-cyclic-nucleotide 2'-phosphodiesterase / 3'-nucleotidase: cpdB; 5'/3'-nucleotidase: surE.
  L-Selenocysteine <=> L-Selenocystathionine. O-Phosphorylhomoserine + L-Selenocysteine <=> L-Selenocystathionine + Orthophosphate (R04944, EC 2.5.1.48). Catalysed by cystathionine gamma-synthase: metB.
  L-Selenocystathionine <=> Selenohomocysteine. L-Selenocystathionine + H2O <=> Selenohomocysteine + Ammonia + Pyruvate (R04941, EC 4.4.1.13). Catalysed by cysteine-S-conjugate beta-lyase: metC.
  Selenohomocysteine <=> L-Selenomethionine. Selenohomocysteine + 5-Methyltetrahydropteroyltri-L-glutamate <=> L-Selenomethionine + Tetrahydropteroyltri-L-glutamate (R09365, EC 2.1.1.14). Catalysed by 5-methyltetrahydropteroyltriglutamate--homocysteine methyltransferase: metE.
  L-Selenomethionine <=> Selenomethionyl-tRNA(Met). ATP + L-Selenomethionine + tRNA(Met) <=> AMP + Diphosphate + Selenomethionyl-tRNA(Met) (R04773, EC 6.1.1.10). Catalysed by methionyl-tRNA synthetase: metG (NCTC8502_01759).
  L-Selenocysteine <=> L-Selenocystathionine. O-Succinyl-L-homoserine + L-Selenocysteine <=> L-Selenocystathionine + Succinate (R04946, EC 2.5.1.48). Catalysed by cystathionine gamma-synthase: metB.
  2',3'-Cyclic GMP <=> Guanosine 3'-phosphate. 2',3'-Cyclic GMP + H2O <=> Guanosine 3'-phosphate (R05135, EC 3.1.4.16). Catalysed by 2',3'-cyclic-nucleotide 2'-phosphodiesterase / 3'-nucleotidase: cpdB.
  Guanosine 3'-phosphate <=> Guanosine. Guanosine 3'-phosphate + H2O <=> Guanosine + Orthophosphate (R02148, EC 3.1.3.6). Catalysed by 2',3'-cyclic-nucleotide 2'-phosphodiesterase / 3'-nucleotidase: cpdB; 5'/3'-nucleotidase: surE.
  L-Allothreonine <=> L-2-Amino-3-oxobutanoic acid. L-Allothreonine + NADP+ <=> L-2-Amino-3-oxobutanoic acid + NADPH + H+ (R10851, EC 1.1.1.381). Catalysed by 3-hydroxy acid dehydrogenase / malonic semialdehyde reductase: ydfG.
  (S)-2-Aminobutanoate <=> 2-Oxobutanoate. (S)-2-Aminobutanoate + 2-Oxoglutarate <=> 2-Oxobutanoate + L-Glutamate (R10991, EC 2.6.1.42). Catalysed by branched-chain amino acid aminotransferase: ilvE.
  H. pylori KDO2-lipid IVA <=> Stearoyl-KDO2-lipid IVA. Octadecanoyl-[acyl-carrier protein] + H. pylori KDO2-lipid IVA <=> Stearoyl-KDO2-lipid IVA + Acyl-carrier protein (R12193, EC 2.3.1.-). Catalysed by Kdo2-lipid IVA lauroyltransferase/acyltransferase: htrB.
  Acyl-[acyl-carrier protein] + Malonyl-[acyl-carrier protein] <=> 3-Oxoacyl-[acyl-carrier protein] + CO2 + Acyl-carrier protein (R02768, EC 2.3.1.41). Catalysed by 3-oxoacyl-[acyl-carrier-protein] synthase I: fabB.

## Other genes on the map
  atpB (NCTC8502_00650): F0 sector of membrane-bound ATP synthase subunit a [K02108]
  atpF (NCTC8502_00652): F0 sector of membrane-bound ATP synthase subunit b [K02109]
  atpE (NCTC8502_00651): ATP synthase F0F1 subunit C [K02110]
  atpA (NCTC8502_00654): F1 sector of membrane-bound ATP synthase, alpha subunit [K02111; EC 7.1.2.2, 7.2.2.1]
  atpD (NCTC8502_00656): ATP synthase F0F1 subunit beta [K02112; EC 7.1.2.2, 7.2.2.1]
  atpH (NCTC8502_00653): F1 sector of membrane-bound ATP synthase, delta subunit [K02113]
  atpC (NCTC8502_00657): F1 sector of membrane-bound ATP synthase, epsilon subunit [K02114]
  atpG (NCTC8502_00655): F1 sector of membrane-bound ATP synthase, gamma subunit [K02115]
  fucU (NCTC8502_00352): L-fucose mutarotase [K02431; EC 5.1.3.29]
  nagB (NCTC8502_01098): glucosamine-6-phosphate deaminase [K02564; EC 3.5.99.6]
  rfaF (NCTC8502_01239): ADP-heptose--LPS heptosyltransferase [K02843; EC 2.4.99.24]
  rfaL (NCTC8502_00130): Putative lipooligosaccharide biosynthesis protein [K02847; EC 2.4.99.26]
  ftsI (NCTC8502_01256): transpeptidase involved in septal peptidoglycan synthesis (penicillin-binding protein 3) [K03587; EC 3.4.16.4]
  pbpD (NCTC8502_00173): biosynthetic peptidoglycan transglycosylase [K03814; EC 2.4.99.28]
  ndh (NCTC8502_00311): respiratory NADH dehydrogenase 2/cupric reductase [K03885; EC 1.6.5.9]
  mrcB (NCTC8502_01906): penicillin-binding protein 1b [K05365; EC 2.4.99.28, 3.4.16.4]
  mrcA (NCTC8502_00698): penicillin-binding protein 1a [K05366; EC 2.4.99.28, 3.4.16.4]
  pbpA (NCTC8502_01968): transpeptidase involved in peptidoglycan synthesis (penicillin-binding protein 2) [K05515; EC 3.4.16.4]
  dacA (NCTC8502_01965): D-alanyl-D-alanine carboxypeptidase [K07258; EC 3.4.16.4]
  dacB (NCTC8502_01680): D-alanyl-D-alanine carboxypeptidase [K07259; EC 3.4.16.4, 3.4.21.-]

Name of this pathway: Metabolic pathways - Haemophilus aegyptius
KEGG pathway haeg01100

## Modules complete in this genome
  Valine/isoleucine biosynthesis, pyruvate => valine / 2-oxobutanoate => isoleucine (M00019)
  Serine biosynthesis, glycerate-3P => serine (M00020)
  Cysteine biosynthesis, serine => cysteine (M00021)
  Shikimate pathway, phosphoenolpyruvate + erythrose-4P => chorismate (M00022)
  Tryptophan biosynthesis, chorismate => tryptophan (M00023)
  Tetrahydrofolate biosynthesis, GTP => THF (M00126)
  Fumarate reductase, prokaryotes (M00150)
  Histidine biosynthesis, PRPP => histidine (M00026)
  Adenine ribonucleotide biosynthesis, IMP => ADP,ATP (M00049)
  Guanine ribonucleotide biosynthesis, IMP => GDP,GTP (M00050)
  Pyrimidine ribonucleotide biosynthesis, UMP => UDP/UTP,CDP/CTP (M00052)
  Deoxyribonucleotide biosynthesis, ADP/GDP/CDP/UDP => dATP/dGTP/dCTP/dUTP (M00053)
  beta-Oxidation, acyl-CoA synthesis (M00086)
  KDO2-lipid A biosynthesis, Raetz pathway, LpxL-LpxM type (M00060)
  CMP-KDO biosynthesis, ribulose-5P => CMP-KDO (M00063)
  ADP-LDmanHep biosynthesis, sedoheptulose-7P => ADP-LDmanHep (M00064)
  Citrate cycle, second carbon oxidation, 2-oxoglutarate => oxaloacetate (M00011)
  Glycolysis, core module involving three-carbon compounds (M00002)
  Gluconeogenesis, oxaloacetate => fructose-6P (M00003)
  Pentose phosphate pathway (Pentose phosphate cycle) (M00004)
  PRPP biosynthesis, ribose-5P => PRPP (M00005)
  Pentose phosphate pathway, oxidative phase, glucose-6P => ribulose-5P (M00006)
  Pentose phosphate pathway, non-oxidative phase, fructose-6P => ribose-5P (M00007)
  Proline biosynthesis, glutamate => proline (M00015)
  Methionine biosynthesis, aspartate => homoserine => methionine (M00017)
  Threonine biosynthesis, aspartate => homoserine => threonine (M00018)
  Coenzyme A biosynthesis, pantothenate => CoA (M00120)
  Biotin biosynthesis, pimeloyl-ACP/CoA => biotin (M00123)
  Galactose degradation, Leloir pathway, galactose => alpha-D-glucose-1P (M00632)
  UDP-Gal biosynthesis, Gal => UDP-Gal (M00554)
  Isoleucine biosynthesis, threonine => 2-oxobutanoate => isoleucine (M00570)
  Pimeloyl-ACP biosynthesis, BioC-BioH pathway, malonyl-ACP => pimeloyl-ACP (M00572)
  F-type ATPase, prokaryotes and chloroplasts (M00157)
  Phosphate acetyltransferase-acetate kinase pathway, acetyl-CoA => acetate (M00579)
  Leucine biosynthesis, 2-oxoisovalerate => 2-oxoisocaproate (M00432)
  Fatty acid biosynthesis, initiation (M00082)
  Fatty acid biosynthesis, elongation (M00083)
  CAM (Crassulacean acid metabolism), dark (M00168)
  Pyruvate oxidation, pyruvate => acetyl-CoA (M00307)
  Phosphatidylethanolamine (PE) biosynthesis, PA => PS => PE (M00093)
  Arginine biosynthesis, ornithine => arginine (M00844)
  Lipoic acid biosynthesis, plants and bacteria, octanoyl-ACP => dihydrolipoyl-E2/H (M00881)
  Pyrimidine deoxyribonucleotide biosynthesis, UDP => dTTP (M00938)
  UDP-GlcNAc biosynthesis, prokaryotes, Fru-6P => UDP-GlcNAc (M00909)
  Pyridoxal phosphate biosynthesis, R5P + glyceraldehyde-3P + glutamine => pyridoxal-P (M00916)
  Thiamine salvage pathway, HMP/HET => TMP (M00899)
  UDP-MurNAc biosynthesis, Fru-6P => UDP-MurNAc (M00995)
  PreQ1 biosynthesis, GTP => 7-Aminomethyl-7-deazaguanine (M00988)

## Related pathways
  Glycolysis / Gluconeogenesis; Citrate cycle (TCA cycle); Pentose phosphate pathway; Pentose and glucuronate interconversions; Fructose and mannose metabolism; Galactose metabolism; Fatty acid biosynthesis; Ubiquinone and other terpenoid-quinone biosynthesis; Oxidative phosphorylation; Arginine biosynthesis; Purine metabolism; Pyrimidine metabolism; Alanine, aspartate and glutamate metabolism; Glycine, serine and threonine metabolism; Monobactam biosynthesis; Cysteine and methionine metabolism; Valine, leucine and isoleucine degradation; Valine, leucine and isoleucine biosynthesis; Lysine biosynthesis; Lysine degradation; Arginine and proline metabolism; Carbapenem biosynthesis; Histidine metabolism; Tyrosine metabolism; Phenylalanine metabolism; Tryptophan metabolism; Phenylalanine, tyrosine and tryptophan biosynthesis; Novobiocin biosynthesis; Taurine and hypotaurine metabolism; Selenocompound metabolism; Cyanoamino acid metabolism; D-Amino acid metabolism; Glutathione metabolism; Starch and sucrose metabolism; Amino sugar and nucleotide sugar metabolism; Streptomycin biosynthesis; Lipopolysaccharide biosynthesis; O-Antigen nucleotide sugar biosynthesis; O-Antigen repeat unit biosynthesis; Exopolysaccharide biosynthesis; Peptidoglycan biosynthesis; Teichoic acid biosynthesis; Glycerolipid metabolism; Inositol phosphate metabolism; Glycerophospholipid metabolism; Pyruvate metabolism; Glyoxylate and dicarboxylate metabolism; Propanoate metabolism; Butanoate metabolism; C5-Branched dibasic acid metabolism; One carbon pool by folate; Methane metabolism; Carbon fixation by Calvin cycle; Other carbon fixation pathways; Thiamine metabolism; Riboflavin metabolism; Vitamin B6 metabolism; Nicotinate and nicotinamide metabolism; Pantothenate and CoA biosynthesis; Biotin metabolism; Lipoic acid metabolism; Folate biosynthesis; Porphyrin metabolism; Terpenoid backbone biosynthesis; Nitrogen metabolism; Sulfur metabolism; Biosynthesis of various plant secondary metabolites; Biosynthesis of unsaturated fatty acids
